Drug metabolism in Helicobacter pylori NQ4099
Subsystem of AGORA2 Helicobacter pylori NQ4099, a genome-scale metabolic model of Helicobacter pylori NQ4099, version 2.01. It holds 4 reactions and 1 gene.
Reactions are grouped by the subsystem they have in other AGORA2 strains.

reaction | equation | compartment | EC | gene rule | PMID
CAP_NR: Chloramphenicol Microbiota nitroreduction | Chloramphenicol + H+ + NADPH ⇌ H2O + NADP+ + Nitrosochloramphenicol | cytoplasm | - | 992026.3.819.peg | -
CCOuqpp: Cytochrome Cbb3 oxidase (Ubiquinol), periplasmatic | 4 H+ [cytoplasm] + 0.5 O2 [cytoplasm] + Ubiquinol-8 [cytoplasm] → H2O [cytoplasm] + 4 H+ [periplasm] + Ubiquinone-8 [cytoplasm] | several | - | - | -
CZP_NR: Clonazepam Microbiota nitroreduction | Clonazepam + 3 H+ + 3 NADPH ⇌ 7-Aminoclonazepam + 2 H2O + 3 NADP+ | cytoplasm | - | 992026.3.819.peg | -
NZP_NR: Nitrazepam Microbiota nitroreduction | 3 H+ + 3 NADPH + Nitrazepam, Benzalin, Neozepam ⇌ 7-Amino Nitrozepam + 2 H2O + 3 NADP+ | cytoplasm | - | 992026.3.819.peg | -